reductive monocarboxylic acid cycle in an organism or community that the file does not name
Subsystem of bsubtilis (hollowjellyfish0405/GEM-Analysis-gapseq-AlphaGEM-Zebrafish), a genome-scale metabolic model of an organism or community that the file does not name. It holds 3 reactions.

reaction | equation | compartment | EC | gene rule | PMID
pyruvate ferredoxin oxidoreductase | H+ + CO2 + Acetyl-CoA + 2 Reducedferredoxin <=> Pyruvate + CoA + 2 Oxidizedferredoxin | cytosol | 1.2.7.1, 1.2.7.2 | - | -
PDH2 | 2 H+ + Pyruvate + CoA + FMN => CO2 + Acetyl-CoA + FMNH2 | cytosol | 1.2.7.1, 1.2.7.2 | - | -
2-oxobutanoate:ferredoxin 2-oxidoreductase (CoA-propionylating) | CoA + 2-Oxobutyrate + 2 Oxidizedferredoxin => H+ + CO2 + Propionyl-CoA + 2 Reducedferredoxin | cytosol | 1.2.7.1, 1.2.7.2 | - | -